Path2Models BMID000000140563: Tyrosine metabolism
Organism: Kineococcus radiotolerans (strain ATCC BAA-149 / DSM 14245 / SRS30216)
17 reactions and 16 genes.
The model assigns no subsystems; reactions are grouped by the KEGG pathway of their KEGG reaction, so a group may be only a fragment of its pathway. Arrows are two-way because the pipeline did not curate directions.

1. 4-Hydroxyphenylpyruvate:oxygen oxidoreductase (hydroxylating,decarboxylating), EC 1.13.11.27
   CO(2) + homogentisate <-> 3-(4-hydroxyphenyl)pyruvate + dioxygen  (intracellular)
   Genes: Krad_1477

2. L-tyrosine:2-oxoglutarate aminotransferase, EC 2.6.1.1, 2.6.1.5, 2.6.1.57, 2.6.1.9
   2-oxoglutarate + L-tyrosine zwitterion <-> 3-(4-hydroxyphenyl)pyruvate + L-glutamate  (intracellular)
   Genes: Krad_3176 or Krad_4291

3. L-Tyrosine:oxygen oxidoreductase (deaminating), EC 1.4.3.2
   H(+) + H2O + dioxygen + L-tyrosine zwitterion <-> H(+) + NH4(+) + 3-(4-hydroxyphenyl)pyruvate + hydrogen peroxide  (intracellular)
   Genes: Krad_3176 or Krad_4291

4. L-tyrosine:pyruvate aminotransferase, EC 2.6.1.58
   pyruvate + L-tyrosine zwitterion <-> 3-(4-hydroxyphenyl)pyruvate + L-alanine zwitterion  (intracellular)
   Genes: Krad_3176 or Krad_4291

5. L-Normetanephrine:oxygen oxidoreductase (deaminating) (copper-containing), EC 1.4.3.4
   H2O + dioxygen + L-Normetanephrine <-> NH4(+) + 3-methoxy-4-hydroxyphenylglycolaldehyde + hydrogen peroxide  (intracellular)
   Genes: Krad_0085 or Krad_2472

6. L-Metanephrine:oxygen oxidoreductase (deaminating) (flavin-containing), EC 1.4.3.4
   H(+) + H2O + dioxygen + Metanephrine <-> H(+) + 3-methoxy-4-hydroxyphenylglycolaldehyde + hydrogen peroxide + methylammonium  (intracellular)
   Genes: Krad_0085 or Krad_2472

7. 4-[(1R)-1-Hydroxy-2-(methylamino)ethyl]-1,2-benzenediol:oxygen oxidoreductase(deaminating)(flavin-containing), EC 1.4.3.4
   H2O + R-adrenaline + dioxygen <-> 3,4-dihydroxymandelaldehyde + hydrogen peroxide + methylammonium  (intracellular)
   Genes: Krad_0085 or Krad_2472

8. 4-[(1R)-2-Amino-1-hydroxyethyl]-1,2-benzenediol:oxygen oxidoreductase(deaminating)(flavin-containing), EC 1.4.3.4
   H(+) + H2O + dioxygen + noradrenaline <-> H(+) + NH4(+) + 3,4-dihydroxymandelaldehyde + hydrogen peroxide  (intracellular)
   Genes: Krad_0085 or Krad_2472

9. 3,4-dihydroxyphenylethyleneglycol:NAD+ oxidoreductase, EC 1.1.1.1
   3,4-dihydroxyphenylethyleneglycol + NAD(+) <-> H(+) + NADH(2-) + 3,4-dihydroxymandelaldehyde  (intracellular)
   Genes: Krad_2224 or Krad_2470 or Krad_2496 or Krad_4297 or MetaCyc_GI4N_3245_MONOMER or MetaCyc_GI4N_4020_MONOMER

10. Succinate-semialdehyde:NAD+ oxidoreductase, EC 1.2.1.16, 1.2.1.24
   2 H(+) + NADH(2-) + succinate(2-) <-> 4-oxobutanoate + H2O + NAD(+)  (intracellular)
   Genes: Krad_1425 or MetaCyc_GI4N_800_MONOMER

11. 4-Hydroxyphenylethanol:NAD+ oxidoreductase, EC 1.1.1.1, 1.1.1.90
   H(+) + NADH(2-) + (4-hydroxyphenyl)acetaldehyde <-> 2-(4-hydroxyphenyl)ethanol + NAD(+)  (intracellular)
   Genes: MetaCyc_GI4N_3245_MONOMER or MetaCyc_GI4N_4020_MONOMER

12. Succinate-semialdehyde:NADP+ oxidoreductase, EC 1.2.1.16, 1.2.1.79
   2 H(+) + succinate(2-) + NADPH <-> 4-oxobutanoate + H2O + NADP(+)  (intracellular)
   Genes: Krad_1425 or MetaCyc_GI4N_800_MONOMER

13. 4-(2-Aminoethyl)-1,2-benzenediol:oxygen oxidoreductase(deaminating)(flavin-containing), EC 1.4.3.21, 1.4.3.4, 1.4.3.6, 1.4.9.2
   H2O + dopamine + dioxygen <-> 3,4-dihydroxyphenylacetaldehyde + NH4(+) + hydrogen peroxide  (intracellular)
   Genes: Krad_0085 or Krad_2472

14. 3-Methoxytyramine:oxygen oxidoreductase (deaminating) (copper-containing), EC 1.4.3.4
   H2O + 3-methoxytyramine + dioxygen <-> NH4(+) + hydrogen peroxide + (4-hydroxy-3-methoxyphenyl)acetaldehyde  (intracellular)
   Genes: Krad_0085 or Krad_2472

15. Tyramine:oxygen oxidoreductase(deaminating)(flavin-containing), EC 1.4.3.21, 1.4.3.22, 1.4.3.4, 1.4.3.6, 1.4.9.2
   H2O + dioxygen + tyramine <-> NH4(+) + hydrogen peroxide + (4-hydroxyphenyl)acetaldehyde  (intracellular)
   Genes: Krad_0085 or Krad_2472

16. R03943, EC 2.1.1.-
   H(+) + S-adenosyl-L-homocysteine + Hordenine <-> S-adenosyl-L-methionine + N-methyltyraminium  (intracellular)
   Genes: Krad_1564 or Krad_1614

17. 4-fumarylacetoacetate fumarylhydrolase, EC 3.7.1.2
   H2O + 4-fumarylacetoacetate(2-) <-> H(+) + acetoacetate + fumarate(2-)  (intracellular)
   Genes: MetaCyc_GI4N_874_MONOMER

Genes: Krad_1477, Krad_1425, MetaCyc_GI4N_800_MONOMER, Krad_0085, Krad_2472, Krad_2224, Krad_2470, Krad_2496, Krad_4297, MetaCyc_GI4N_3245_MONOMER, MetaCyc_GI4N_4020_MONOMER, Krad_3176, Krad_4291, Krad_1564, Krad_1614, MetaCyc_GI4N_874_MONOMER